Reactions with no subsystem in Lactobacillus rhamnosus (strain ATCC 53103 / GG) (part 2 of 4)
Subsystem of Path2Models BMID000000142023, a genome-scale metabolic model of Lactobacillus rhamnosus (strain ATCC 53103 / GG). It holds 561 reactions and 392 genes.

148. MNXR37110_i, EC 6.3.2.17
   ATP + an N10-formyl-tetrahydrofolate + L-glutamate <=> ADP + an N10-formyl-tetrahydrofolate + phosphate  (intracellular)
   Genes: MetaCyc_GCGS_1253_MONOMER

149. MNXR22733_i, EC 3.5.4.9
   5,10-methenyl-tetrahydropteroyl-[γ-Glu](n) + H2O <=> an N10-formyl-tetrahydrofolate  (intracellular)
   Genes: MetaCyc_GCGS_1663_MONOMER

150. MNXR22734_i, EC 6.3.4.3
   ADP + an N10-formyl-tetrahydrofolate + phosphate <=> a tetrahydrofolate-glutamate + ATP + formate  (intracellular)
   Genes: MetaCyc_GCGS_1451_MONOMER

151. glycinamide ribonucleotide transformylase (MNXR2552_i), EC 2.1.2.-
   H(+) + N(2)-formyl-N(1)-(5-phospho-D-ribosyl)glycinamide(2-) + ADP + phosphate <=> ATP + formate + N(1)-(5-phospho-D-ribosyl)glycinamide(1-)  (intracellular)
   Genes: MetaCyc_GCGS_1787_MONOMER
   KEGG R06974

152. Formyl-L-methionyl peptide amidohydrolase (MNXR7342_i), EC 3.5.1.88
   H2O + formyl-L-methionyl peptide <=> H(+) + formate + methionyl peptide  (intracellular)
   Genes: MetaCyc_GCGS_1305_MONOMER
   KEGG R05635

153. MNXR57577_i, EC 4.1.99.17
   3 H(+) + 5'-deoxyadenosine + formate + L-methionine zwitterion + 4-amino-2-methyl-5-phosphonatomethylpyrimidine(2-) + carbon monoxide <=> S-adenosyl-L-methionine + 5-amino-1-(5-phosphonato-D-ribosyl)imidazol-3-ium  (intracellular)

154. MNXR1632_i, EC 2.1.1.64
   H(+) + S-adenosyl-L-homocysteine + ubiquinol-8 <=> S-adenosyl-L-methionine + 3-demethylubiquinol-8  (intracellular)

155. MNXR24120_i, EC 2.4.99.17
   2 H(+) + an epoxyqueuosine34 in tRNA + adenine + L-methionine zwitterion <=> a 7-aminomethyl-7-deazaguanosine34 in tRNA + S-adenosyl-L-methionine  (intracellular)
   Genes: MetaCyc_GCGS_738_MONOMER

156. MNXR63854_i, EC 2.4.2.29
   7-ammoniomethyl-7-deazaguanine + a guanine34 in tRNA <=> a 7-aminomethyl-7-deazaguanosine34 in tRNA + guanine  (intracellular)

157. MNXR24172_i, EC 3.2.2.1
   H2O + guanosine <=> aldehydo-D-ribose + guanine  (intracellular)

158. MNXR20082_i, EC 3.2.2.7
   H2O + adenosine <=> adenine + aldehydo-D-ribose  (intracellular)

159. MNXR6175_i, EC 3.2.2.3
   H2O + uridine <=> uracil + aldehydo-D-ribose  (intracellular)

160. MNXR24255_i
   beta-D-ribose <=> aldehydo-D-ribose  (intracellular)

161. MNXR22786_i
   H(+) + ribose-1-arsenate + dihydrolipoate <=> lipoate + aldehydo-D-ribose + arsenite(1-)  (intracellular)
   Genes: MetaCyc_GCGS_1774_MONOMER or MetaCyc_GCGS_2731_MONOMER

162. MNXR62118_i, EC 2.7.1.15
   H(+) + ADP + D-ribose 5-phosphate <=> aldehydo-D-ribose + ATP  (intracellular)
   Genes: MetaCyc_GCGS_365_MONOMER

163. MNXR5507_i, EC 3.2.2.-
   H2O + cytidine <=> aldehydo-D-ribose + cytosine  (intracellular)

164. MNXR24028_i, EC 1.20.4.1
   H2O + arsenite(1-) + an oxidized glutaredoxin <=> a reduced glutaredoxin + arsenate(2-)  (intracellular)
   Genes: MetaCyc_GCGS_1774_MONOMER or MetaCyc_GCGS_2731_MONOMER

165. MNXR20655_i, EC 1.8.4.-
   2 glutathione + an oxidized glutaredoxin <=> glutathione disulfide(2-) + a reduced glutaredoxin  (intracellular)

166. MNXR37677_i, EC 2.4.2.1
   purine ribonucleoside + arsenate(2-) <=> ribose-1-arsenate + purine nucleobase  (intracellular)
   Genes: MetaCyc_GCGS_313_MONOMER

167. RXN-14029
   a purine 2'-deoxyribonucleoside: + phosphate <=> purine nucleobase + 2-deoxy-alpha-D-ribose 1-phosphate(2-)  (intracellular)
   Genes: MetaCyc_GCGS_313_MONOMER

168. MNXR37237_i, EC 2.4.2.1
   purine ribonucleoside + phosphate <=> alpha-D-ribose 1-phosphate(2-) + purine nucleobase  (intracellular)
   Genes: MetaCyc_GCGS_313_MONOMER

169. MNXR62083_i, EC 2.4.2.2
   H(+) + pyrimidine nucleoside + phosphate <=> alpha-D-ribose 1-phosphate(2-) + pyrimidine nucleobase  (intracellular)
   Genes: MetaCyc_GCGS_2179_MONOMER

170. MNXR62751_i, EC 3.5.1.-
   H2O + a [lipoyl-carrier protein] N6-lipoyl-L-lysine <=> lipoate + lipoylprotein  (intracellular)

171. MNXR24114_i, EC 2.7.7.63
   H(+) + an apo glycine-cleavage complex H protein + lipoate + ATP <=> diphosphate(3-) + AMP + a [glycine-cleavage complex H protein] N6-lipoyl-L-lysine  (intracellular)
   Genes: MetaCyc_GCGS_1463_MONOMER or MetaCyc_GCGS_2520_MONOMER

172. MNXR62752_i, EC 2.3.1.200
   a [lipoyl-carrier protein] N6-lipoyl-L-lysine + glycine cleavage system lipoyl carrier <=> a [glycine-cleavage complex H protein] N6-lipoyl-L-lysine + lipoylprotein  (intracellular)

173. MNXR62758_i, EC 2.7.7.63
   AMP + a [glycine-cleavage complex H protein] N6-lipoyl-L-lysine <=> an apo glycine-cleavage complex H protein + lipoyl-AMP(1-)  (intracellular)
   Genes: MetaCyc_GCGS_1463_MONOMER or MetaCyc_GCGS_2520_MONOMER

174. MNXR63595_i, EC 2.7.7.63
   AMP + a [lipoyl-carrier protein] N6-lipoyl-L-lysine <=> lipoyl-AMP(1-) + lipoylprotein  (intracellular)
   Genes: MetaCyc_GCGS_1463_MONOMER or MetaCyc_GCGS_2520_MONOMER

175. MNXR63877_i
   ATP + octanoate + lipoylprotein <=> diphosphate(3-) + AMP + a [lipoyl-carrier protein] N6-octanoyl-L-lysine  (intracellular)
   Genes: MetaCyc_GCGS_1463_MONOMER or MetaCyc_GCGS_2520_MONOMER

176. MNXR63990_i, EC 2.8.1.8
   2 5'-deoxyadenosine + 2 L-methionine zwitterion + a [lipoyl-carrier protein] N6-lipoyl-L-lysine <=> 2 S-adenosyl-L-methionine + a [lipoyl-carrier protein] N6-octanoyl-L-lysine + 2 hydrogen sulfide  (intracellular)

177. MNXR64212_i, EC 2.1.1.35
   H(+) + S-adenosyl-L-homocysteine + a tRNA containing 5-methyluridine54 <=> S-adenosyl-L-methionine + a tRNA uridine54  (intracellular)
   Genes: MetaCyc_GCGS_1814_MONOMER

178. MNXR24845_i, EC 2.1.1.33
   S-adenosyl-L-homocysteine + N7-methylguanine46 in tRNA <=> guanine46 in tRNA + S-adenosyl-L-methionine  (intracellular)
   Genes: MetaCyc_GCGS_1755_MONOMER

179. S-adenosyl-L-methionine:fluoride adenosyltransferase (MNXR8095_i), EC 2.5.1.63
   5'-deoxy-5'-fluoroadenosine + L-methionine zwitterion <=> S-adenosyl-L-methionine + fluoride  (intracellular)
   KEGG R09637

180. MNXR57541_i, EC 2.1.1.221
   H(+) + S-adenosyl-L-homocysteine + N1-methylguanine9 in tRNA <=> guanine9 in tRNA + S-adenosyl-L-methionine  (intracellular)
   Genes: MetaCyc_GCGS_1620_MONOMER

181. MNXR57540_i, EC 2.1.1.228
   H(+) + S-adenosyl-L-homocysteine + N1-methylguanine37 in tRNA <=> guanine37 in tRNA + S-adenosyl-L-methionine  (intracellular)
   Genes: MetaCyc_GCGS_1620_MONOMER

182. MNXR49698_i, EC 2.1.1.-
   S-adenosyl-L-homocysteine + a methylated methyl acceptor <=> S-adenosyl-L-methionine + a demethylated methyl acceptor  (intracellular)

183. S-adenosyl-L-methionine:tRNA 5-methylaminomethyl-2-thiouridine methyltransferase (MNXR59168_i), EC 2.1.1.61
   H(+) + S-adenosyl-L-homocysteine + tRNA containing 5-methylaminomethyl-2-thiouridylate <=> S-adenosyl-L-methionine + a tRNA containing 5-aminomethyl-2-thiouridine  (intracellular)
   Genes: MetaCyc_GCGS_1294_MONOMER
   KEGG R00601

184. S-Adenosyl-L-methionine:unsaturated-phospholipid methyltransferase (cyclizing) (MNXR19362_i), EC 2.1.1.79
   H(+) + S-adenosyl-L-homocysteine + a phospholipid cyclopropane fatty acid <=> a phospholipid olefinic fatty acid + S-adenosyl-L-methionine  (intracellular)
   Genes: MetaCyc_GCGS_2083_MONOMER
   KEGG R03411

185. MNXR61616_i, EC 2.7.7.61
   2 H(+) + a citrate lyase apo-[acyl-carrier protein] + 2'-(5''-triphosphoribosyl)-3'-dephospho-CoA <=> diphosphate(3-) + a citrate lyase holo-[acyl-carrier protein]  (intracellular)
   Genes: MetaCyc_GCGS_1891_MONOMER

186. MNXR14612_i, EC 2.7.7.48, 2.7.7.6
   diphosphate(3-) + RNA <=> RNA + ribonucleoside triphosphate  (intracellular)
   Genes: MetaCyc_GCGS_2426_MONOMER or MetaCyc_GCGS_2461_MONOMER or MetaCyc_GCGS_2462_MONOMER or MetaCyc_GCGS_2518_MONOMER

187. MNXR61660_i, EC 3.1.27.1, 3.1.27.5
   RNA + H2O <=> a 3' phosphooligonucleotide + nucleoside 3'-phosphate  (intracellular)
   Genes: MetaCyc_GCGS_2538_MONOMER

188. MNXR17217_i, EC 2.7.7.56, 2.7.7.8
   RNA + ribonucleoside diphosphate <=> RNA + phosphate  (intracellular)
   Genes: MetaCyc_GCGS_1381_MONOMER

189. ATP:nucleoside-diphosphate phosphotransferase (MNXR8314_i), EC 2.7.4.6
   H(+) + ATP + ribonucleoside diphosphate <=> ribonucleoside triphosphate + ADP  (intracellular)
   Genes: MetaCyc_GCGS_717_MONOMER
   KEGG R00331

190. 2'-Deoxyribonucleoside triphosphate:oxydized-thioredoxin 2'-oxidoreductase (MNXR7456_i), EC 1.17.4.2
   thioredoxin + ribonucleoside triphosphate <=> thioredoxin disulfide + H2O + 2'-deoxyribonucleoside triphosphate  (intracellular)
   Genes: MetaCyc_GCGS_727_MONOMER or MetaCyc_GCGS_1459_MONOMER or MetaCyc_GCGS_1460_MONOMER
   KEGG R04315

191. Deoxynucleoside triphosphate:DNA deoxynucleotidyltransferase (MNXR59141_i), EC 2.7.7.31, 2.7.7.49, 2.7.7.7
   2'-deoxyribonucleoside triphosphate + DNA <=> diphosphate(3-) + DNA  (intracellular)
   Genes: MetaCyc_GCGS_2_MONOMER or MetaCyc_GCGS_960_MONOMER or MetaCyc_GCGS_1007_MONOMER or MetaCyc_GCGS_1325_MONOMER or MetaCyc_GCGS_1360_MONOMER or MetaCyc_GCGS_1598_MONOMER or MetaCyc_GCGS_1742_MONOMER or MetaCyc_GCGS_2228_MONOMER or MetaCyc_GCGS_2234_MONOMER
   KEGG R00379

192. MNXR61655_i, EC 3.1.26.4
   H2O + a RNA-DNA hybrid <=> DNA + a nucleoside monophosphate  (intracellular)
   Genes: MetaCyc_GCGS_1397_MONOMER or MetaCyc_GCGS_2603_MONOMER

193. MNXR37998_i, EC 3.1.13.1
   a tRNA precursor with a 5' extension and a long 3' trailer <=> a tRNA precursor with a 5' extension and a short 3' extension + a nucleoside monophosphate  (intracellular)
   Genes: MetaCyc_GCGS_2538_MONOMER

194. MNXR24313_i, EC 3.1.26.12
   a polycistronic tRNA precursor <=> a tRNA precursor with a 5' extension and a short 3' extension + a polycistronic tRNA precursor  (intracellular)
   Genes: MetaCyc_GCGS_2538_MONOMER

195. MNXR19665_i, EC 3.1.26.5
   a tRNA precursor with a 5' extension and a short 3' extension <=> a single-stranded RNA + a tRNA precursor with a short 3' extension  (intracellular)
   Genes: MetaCyc_GCGS_2538_MONOMER or MetaCyc_GCGS_2903_MONOMER

196. MNXR24322_i, EC 3.1.26.12
   5S rRNA + 2 a single-stranded RNA <=> 9S rRNA  (intracellular)
   Genes: MetaCyc_GCGS_2538_MONOMER

197. MNXR19661_i, EC 3.1.26.12
   RNase E degradation substrate mRNA <=> a single-stranded RNA  (intracellular)
   Genes: MetaCyc_GCGS_2538_MONOMER

198. MNXR24323_i, EC 3.1.26.12
   RNase G degradation substrate mRNA <=> 2 a single-stranded RNA  (intracellular)
   Genes: MetaCyc_GCGS_2538_MONOMER

199. MNXR19663_i, EC 3.1.26.3
   RNase III mRNA processing substrate <=> RNase III processing product mRNA + 2 a single-stranded RNA  (intracellular)
   Genes: MetaCyc_GCGS_1631_MONOMER or MetaCyc_GCGS_2292_MONOMER or MetaCyc_GCGS_2538_MONOMER

200. MNXR24321_i, EC 3.1.26.12
   RNase E mRNA processing substrate <=> RNase E processing product mRNA + a single-stranded RNA  (intracellular)
   Genes: MetaCyc_GCGS_2538_MONOMER

201. MNXR24308_i, EC 3.1.26.5
   a tRNA precursor with a 5' extension <=> a single-stranded RNA + an uncharged tRNA  (intracellular)
   Genes: MetaCyc_GCGS_2538_MONOMER or MetaCyc_GCGS_2903_MONOMER

202. MNXR38002_i, EC 3.1.13.5
   a tRNA precursor with a short 3' extension <=> an uncharged tRNA + a nucleoside monophosphate  (intracellular)

203. MNXR38000_i, EC 2.7.7.56
   ribonucleoside diphosphate + an uncharged tRNA <=> a tRNA precursor with a short 3' extension + phosphate  (intracellular)
   Genes: MetaCyc_GCGS_1381_MONOMER

204. MNXR36848_i, EC 3.1.13.1
   a nucleoside monophosphate <=> RNase II degradation substrate mRNA  (intracellular)
   Genes: MetaCyc_GCGS_2538_MONOMER

205. MNXR61637_i, EC 3.1.11.6
   H2O + single-stranded DNA <=> a single-stranded oligodeoxyribonucleotide + a nucleoside monophosphate  (intracellular)
   Genes: MetaCyc_GCGS_1661_MONOMER or MetaCyc_GCGS_1662_MONOMER

206. MNXR38001_i, EC 3.1.13.5
   a tRNA precursor with a 5' extension and a short 3' extension <=> a tRNA precursor with a 5' extension + a nucleoside monophosphate  (intracellular)

207. MNXR37944_i, EC 3.1.13.1
   a tRNA precursor with a 5' extension and a long 3' trailer <=> a tRNA precursor with a 5' extension + a nucleoside monophosphate  (intracellular)

208. MNXR37999_i, EC 2.7.7.56
   ribonucleoside diphosphate + a tRNA precursor with a 5' extension <=> a tRNA precursor with a 5' extension and a short 3' extension + phosphate  (intracellular)
   Genes: MetaCyc_GCGS_1381_MONOMER

209. 5'-ribonucleotide phosphohydrolase (MNXR36394_i), EC 3.1.3.31, 3.1.3.5
   H2O + a nucleoside monophosphate <=> ribonucleoside + phosphate  (intracellular)
   Genes: MetaCyc_GCGS_1357_MONOMER
   KEGG R07297

210. MNXR37948_i, EC 3.1.11.-
   DNA <=> a nucleoside monophosphate  (intracellular)
   Genes: MetaCyc_GCGS_1007_MONOMER

211. MNXR36846_i, EC 3.1.11.2
   DNA <=> DNA + a nucleoside monophosphate  (intracellular)
   Genes: MetaCyc_GCGS_961_MONOMER

212. MNXR36914_i, EC 3.2.2.23
   DNA + 2,6-diamino-5-formamido-4-hydroxypyrimidine <=> a DNA containing ring-opened 7-methylguanine + H2O  (intracellular)
   Genes: MetaCyc_GCGS_1741_MONOMER

213. MNXR61738_i, EC 3.2.2.21
   DNA + an alkylated nucleobase <=> an alkylated DNA + H2O  (intracellular)
   Genes: MetaCyc_GCGS_508_MONOMER or MetaCyc_GCGS_1554_MONOMER

214. MNXR24306_i, EC 3.1.26.12
   a polycistronic tRNA precursor <=> a polycistronic tRNA precursor + a tRNA precursor with a 5' extension and a long 3' trailer  (intracellular)
   Genes: MetaCyc_GCGS_2538_MONOMER

215. MNXR24017_i, EC 2.7.7.73
   diphosphate(3-) + a carboxy-adenylated-[ThiS sulfur-carrier protein] <=> a ThiS sulfur-carrier protein + ATP  (intracellular)

216. MNXR24802_i, EC 2.8.1.10
   2-iminoacetate + 1-deoxy-D-xylulose 5-phosphate(2-) + a thiocarboxy-adenylated-[ThiS-Protein] <=> a ThiS sulfur-carrier protein + 2 H2O + (R,Z)- 2-(2-carboxy-4-methylthiazol-5(2H)-ylidene)ethyl phosphate  (intracellular)

217. MNXR63935_i, EC 2.5.1.75
   Dimethylallyl diphosphate + polynucleotide <=> diphosphate(3-) + a tRNA containing N6-dimethylallyladenosine  (intracellular)
   Genes: MetaCyc_GCGS_1681_MONOMER

218. MNXR63196_i, EC 6.3.4.19
   2 H(+) + diphosphate(3-) + AMP + a [tRNAIle2]-2-lysidine34 <=> a [tRNAIle2]-cytidine34 + ATP + L-lysinium(1+)  (intracellular)
   Genes: MetaCyc_GCGS_2483_MONOMER

219. MNXR20434_i, EC 2.7.7.42
   ATP + a glutamine synthase <=> diphosphate(3-) + adenylyl-glutamine synthase  (intracellular)
   Genes: MetaCyc_GCGS_481_MONOMER

220. MNXR20176_i, EC 6.3.4.15
   a biotinylated [BCCP monomer] + diphosphate(3-) + AMP <=> a [biotin-carboxyl-carrier protein monomer] + ATP + biotin  (intracellular)

221. MNXR21397_i, EC 6.3.1.-
   H(+) + diphosphate(3-) + N-acetylmuramoyl-L-alanyl-D-isoglutaminyl-N-(β-D-asparaginyl)-L-lysyl-D-alanyl-D-alanine-diphosphoundecaprenyl-N-acetylglucosamine + AMP <=> N-acetylmuramoyl-L-alanyl-D-isoglutaminyl-N-(β-D-asparatyl)-L-lysyl-D-alanyl-D-alanine-diphosphoundecaprenyl-N-acetylglucosamine + NH4(+) + ATP  (intracellular)
   Genes: MetaCyc_GCGS_2147_MONOMER

222. MNXR24226_i
   H(+) + NH4(+) <=> NH4(+)  (intracellular)

223. MNXR62931_i, EC 1.4.3.19
   H(+) + 2-iminoacetate + H2O <=> NH4(+) + glyoxylate  (intracellular)

224. R07641 (MNXR1067_i), EC 6.3.4.16, 6.3.5.5
   2 H(+) + carbamoyl phosphate(2-) + 2 ADP + phosphate <=> NH4(+) + 2 ATP + bicarbonate  (intracellular)
   Genes: MetaCyc_GCGS_1442_MONOMER or MetaCyc_GCGS_1443_MONOMER
   KEGG R07641

225. MNXR6776_i, EC 4.1.1.31
   oxaloacetate + phosphate <=> bicarbonate + phosphoenolpyruvate  (intracellular)

226. MNXR20175_i, EC 6.3.4.14
   H(+) + a carboxylated-biotinylated [BCCP dimer] + ADP + phosphate <=> ATP + bicarbonate + a biotinylated [BCCP dimer]  (intracellular)
   Genes: MetaCyc_GCGS_2086_MONOMER

227. MNXR61852_i, EC 6.4.1.2
   H(+) + ADP + phosphate + malonyl-CoA <=> acetyl-CoA(4-) + ATP + bicarbonate  (intracellular)
   Genes: MetaCyc_GCGS_2084_MONOMER or MetaCyc_GCGS_2085_MONOMER

228. Acyl-CoA:beta-D-galactoside 6-acetyltransferase (MNXR35737_i), EC 2.3.1.18
   CoA + 6-O-acetyl-beta-D-galactoside <=> acetyl-CoA(4-) + a beta-D-galactoside  (intracellular)
   Genes: MetaCyc_GCGS_40_MONOMER
   KEGG R02616

229. MNXR61701_i, EC 3.2.1.23
   H2O + a beta-D-galactoside <=> beta-D-galactose + a non galactosylated galactose acceptor  (intracellular)
   Genes: MetaCyc_GCGS_325_MONOMER or MetaCyc_GCGS_457_MONOMER

230. MNXR8754_i, EC 5.1.3.3, 5.1.3.-
   beta-D-galactose <=> alpha-D-galactose  (intracellular)
   Genes: MetaCyc_GCGS_640_MONOMER or MetaCyc_GCGS_1404_MONOMER or MetaCyc_GCGS_1823_MONOMER or MetaCyc_GCGS_2543_MONOMER

231. MNXR20373_i, EC 2.7.1.6
   H(+) + alpha-D-galactose 1-phosphate(2-) + ADP <=> ATP + alpha-D-galactose  (intracellular)
   Genes: MetaCyc_GCGS_636_MONOMER

232. MNXR21524_i, EC 3.2.1.22
   stachyose + H2O <=> alpha-D-galactose + raffinose  (intracellular)
   Genes: MetaCyc_GCGS_997_MONOMER or MetaCyc_GCGS_2053_MONOMER

233. MNXR6513_i, EC 3.2.1.-, 3.2.1.22
   H2O + raffinose <=> sucrose + alpha-D-galactose  (intracellular)
   Genes: MetaCyc_GCGS_997_MONOMER or MetaCyc_GCGS_2053_MONOMER

234. MNXR62547_i, EC 3.2.1.22
   A + alpha-D-galactose <=> H2O + alpha-D-galactoside  (intracellular)
   Genes: MetaCyc_GCGS_997_MONOMER or MetaCyc_GCGS_2053_MONOMER

235. MNXR20123_i, EC 3.2.1.22
   H2O + beta-melibiose <=> beta-D-glucose + alpha-D-galactose  (intracellular)
   Genes: MetaCyc_GCGS_997_MONOMER or MetaCyc_GCGS_2053_MONOMER

236. MNXR19791_i, EC 3.2.1.74
   beta-D-glucose + a 1,4-β-D-glucan <=> a 1,4-β-D-glucan  (intracellular)
   Genes: MetaCyc_GCGS_95_MONOMER or MetaCyc_GCGS_2636_MONOMER

237. MNXR63104_i, EC 3.2.1.21
   H2O + neolinustatin <=> beta-D-glucose + lotaustralin  (intracellular)
   Genes: MetaCyc_GCGS_95_MONOMER or MetaCyc_GCGS_2636_MONOMER

238. MNXR23025_i, EC 3.2.1.21
   H2O + cis-beta-D-glucosyl-2-hydroxycinnamate <=> beta-D-glucose + cis-2-coumarate  (intracellular)
   Genes: MetaCyc_GCGS_95_MONOMER or MetaCyc_GCGS_2636_MONOMER

239. cellobiose glucohydrolase (MNXR10073_i), EC 3.2.1.108, 3.2.1.21, 3.2.1.74
   2 beta-D-glucose <=> beta-cellobiose + H2O  (intracellular)
   Genes: MetaCyc_GCGS_95_MONOMER or MetaCyc_GCGS_2636_MONOMER
   KEGG R06092

240. MNXR63102_i, EC 3.2.1.21
   H2O + (R)-4-hydroxymandelonitrile beta-D-glucoside <=> beta-D-glucose + hydrogen cyanide + 4-hydroxybenzaldehyde  (intracellular)
   Genes: MetaCyc_GCGS_95_MONOMER or MetaCyc_GCGS_2636_MONOMER

241. MNXR63103_i, EC 3.2.1.21
   H2O + linustatin <=> beta-D-glucose + linamarin  (intracellular)
   Genes: MetaCyc_GCGS_95_MONOMER or MetaCyc_GCGS_2636_MONOMER

242. MNXR49061_i, EC 3.2.1.21
   beta-D-glucose + a non glucosylated glucose acceptor <=> beta-D-glucoside + H2O  (intracellular)
   Genes: MetaCyc_GCGS_95_MONOMER or MetaCyc_GCGS_2636_MONOMER

243. MNXR24841_i, EC 3.2.1.93
   H2O + alpha,alpha-trehalose 6-phosphate(2-) <=> beta-D-glucose + beta-D-glucose 6-phosphate(2-)  (intracellular)
   Genes: MetaCyc_GCGS_585_MONOMER

244. 3-Ketolactose galactohydrolase (MNXR59713_i), EC 3.2.1.23
   H2O + 3'-ketolactose <=> beta-D-glucose + 3-keto-beta-D-galactose  (intracellular)
   Genes: MetaCyc_GCGS_325_MONOMER or MetaCyc_GCGS_457_MONOMER
   KEGG R04783, R06144

245. MNXR61892_i, EC 3.2.1.108, 3.2.1.23
   H2O + alpha-lactose <=> beta-D-glucose + beta-D-galactose  (intracellular)
   Genes: MetaCyc_GCGS_325_MONOMER or MetaCyc_GCGS_457_MONOMER

246. MNXR19762_i, EC 3.2.1.33
   beta-D-glucose + a debranched limit dextrin <=> a limit dextrin with short branches + H2O  (intracellular)

247. MNXR63669_i, EC 2.4.1.25
   limit dextrin <=> a limit dextrin with short branches  (intracellular)

248. MNXR39730_i, EC 2.4.1.25
   beta-D-glucose + alpha-maltotetraose <=> alpha-maltotriose + beta-maltose  (intracellular)

249. MNXR39720_i, EC 3.2.1.20
   H2O + alpha-maltotriose <=> beta-maltose + alpha-D-glucose  (intracellular)
   Genes: MetaCyc_GCGS_2079_MONOMER or MetaCyc_GCGS_2659_MONOMER

250. MNXR37183_i, EC 2.4.1.8
   beta-D-glucose + beta-D-glucose 1-phosphate(2-) <=> beta-maltose + phosphate  (intracellular)
   Genes: MetaCyc_GCGS_942_MONOMER

251. MNXR63885_i, EC 2.4.1.1
   phosphate + alpha-D-glucose <=> alpha-D-glucose 1-phosphate(2-) + alpha-D-glucose  (intracellular)
   Genes: MetaCyc_GCGS_913_MONOMER or MetaCyc_GCGS_2000_MONOMER

252. MNXR63373_i, EC 2.4.1.18
   alpha-D-glucose <=> starch  (intracellular)
   Genes: MetaCyc_GCGS_2004_MONOMER

253. MNXR61970_i, EC 2.4.1.18
   alpha-D-glucose <=> glycogen  (intracellular)
   Genes: MetaCyc_GCGS_2004_MONOMER

254. MNXR37145_i, EC 2.4.1.1
   alpha-maltotetraose + alpha-D-glucose 1-phosphate(2-) <=> glycogen + phosphate  (intracellular)
   Genes: MetaCyc_GCGS_913_MONOMER or MetaCyc_GCGS_2000_MONOMER

255. MNXR61973_i, EC 2.4.1.1
   limit dextrin + alpha-D-glucose 1-phosphate(2-) <=> glycogen + phosphate  (intracellular)
   Genes: MetaCyc_GCGS_913_MONOMER or MetaCyc_GCGS_2000_MONOMER

256. MNXR22897_i, EC 2.4.1.18
   glycogen <=> a glucosylated glycogenin  (intracellular)
   Genes: MetaCyc_GCGS_2004_MONOMER

257. MNXR63367_i, EC 2.4.1.11
   a glucosylated glycogenin + UDP <=> a glucosylated glycogenin + UDP-D-glucose(2-)  (intracellular)
   Genes: MetaCyc_GCGS_2001_MONOMER

258. MNXR14493_i, EC 3.2.1.107, 3.2.1.20, 3.2.1.22, 3.2.1.48, 3.2.1.84
   H2O + alpha-maltose <=> 2 alpha-D-glucose  (intracellular)
   Genes: MetaCyc_GCGS_2079_MONOMER or MetaCyc_GCGS_2659_MONOMER

259. MNXR62020_i, EC 3.2.1.20
   H2O + alpha-D-glucose <=> alpha-D-glucose + alpha-D-glucose  (intracellular)
   Genes: MetaCyc_GCGS_2079_MONOMER or MetaCyc_GCGS_2659_MONOMER

260. MNXR61972_i, EC 2.4.1.21
   ADP + alpha-D-glucose <=> ADP-D-glucose + alpha-D-glucose  (intracellular)
   Genes: MetaCyc_GCGS_2001_MONOMER

261. MNXR39737_i, EC 2.4.1.1
   alpha-maltotriose + alpha-D-glucose 1-phosphate(2-) <=> alpha-maltotetraose + phosphate  (intracellular)
   Genes: MetaCyc_GCGS_913_MONOMER or MetaCyc_GCGS_2000_MONOMER

262. MNXR63884_i, EC 3.2.1.33
   H2O + limit dextrin <=> alpha-maltotetraose + a debranched limit dextrin  (intracellular)

263. MNXR37839_i, EC 2.4.1.1
   alpha-D-glucose 1-phosphate(2-) <=> a debranched limit dextrin + phosphate  (intracellular)
   Genes: MetaCyc_GCGS_913_MONOMER or MetaCyc_GCGS_2000_MONOMER

264. MNXR37560_i, EC 2.4.1.1
   a linear malto-oligosaccharide + phosphate <=> a linear malto-oligosaccharide + alpha-D-glucose 1-phosphate(2-)  (intracellular)
   Genes: MetaCyc_GCGS_913_MONOMER or MetaCyc_GCGS_2000_MONOMER

265. MNXR37629_i, EC 2.4.1.1
   a long-linear glucan + phosphate <=> a long-linear glucan + alpha-D-glucose 1-phosphate(2-)  (intracellular)
   Genes: MetaCyc_GCGS_913_MONOMER or MetaCyc_GCGS_2000_MONOMER

266. MNXR37313_i
   beta-D-glucose 1-phosphate(2-) <=> alpha-D-glucose 1-phosphate(2-)  (intracellular)

267. D-Glucose-1-phosphate phosphohydrolase (MNXR33042_i), EC 3.1.3.10
   H2O + alpha-D-glucose 1-phosphate(2-) <=> D-glucopyranose + phosphate  (intracellular)
   KEGG R00304

268. 1,4-alpha-D-Glucan:orthophosphate alpha-D-glucosyltransferase (MNXR59286_i), EC 2.4.1.1
   linear maltodextrin + phosphate <=> linear maltodextrin + alpha-D-glucose 1-phosphate(2-)  (intracellular)
   Genes: MetaCyc_GCGS_913_MONOMER or MetaCyc_GCGS_2000_MONOMER
   KEGG R01821, R06050

269. MNXR61839_i, EC 3.2.1.86
   H2O + 6-phosphonato-beta-D-glucosyl-(1->4)-D-glucose(2-) <=> beta-D-glucose + beta-D-glucose 6-phosphate(2-)  (intracellular)
   Genes: MetaCyc_GCGS_163_MONOMER or MetaCyc_GCGS_1057_MONOMER

270. MNXR20531_i, EC 3.2.1.122
   H2O + maltose 6'-phosphate(2-) <=> beta-D-glucose + beta-D-glucose 6-phosphate(2-)  (intracellular)
   Genes: MetaCyc_GCGS_2664_MONOMER

271. MNXR19759_i, EC 3.2.1.26
   beta-D-fructofuranose + beta-D-glucose 6-phosphate(2-) <=> sucrose 6(F)-phosphate(2-) + H2O  (intracellular)
   Genes: MetaCyc_GCGS_2081_MONOMER

272. MNXR63976_i, EC 3.2.1.86
   H2O + methyl β-D-glucoside 6-phosphate <=> methanol + beta-D-glucose 6-phosphate(2-)  (intracellular)
   Genes: MetaCyc_GCGS_163_MONOMER or MetaCyc_GCGS_1057_MONOMER

273. MNXR22524_i, EC 1.1.2.7
   2 H(+) + 2 a reduced cytochrome cL + formaldehyde <=> 2 an oxidized cytochrome cL + methanol  (intracellular)
   Genes: MetaCyc_GCGS_2826_MONOMER

274. MNXR37386_i, EC 1.1.2.7
   2 an oxidized cytochrome cL + a primary alcohol <=> 2 a reduced cytochrome cL + aldehyde  (intracellular)
   Genes: MetaCyc_GCGS_2656_MONOMER or MetaCyc_GCGS_2707_MONOMER or MetaCyc_GCGS_2826_MONOMER

275. MNXR37387_i, EC 1.1.2.8
   a primary alcohol + 2 an oxidized cytochrome c550 <=> aldehyde + 2 a reduced cytochrome c550  (intracellular)
   Genes: MetaCyc_GCGS_2656_MONOMER or MetaCyc_GCGS_2707_MONOMER

276. alcohol:azurin oxidoreductase (MNXR37389_i), EC 1.1.9.1
   a primary alcohol + an oxidized azurin <=> aldehyde + a reduced azurin  (intracellular)
   Genes: MetaCyc_GCGS_2656_MONOMER or MetaCyc_GCGS_2707_MONOMER
   KEGG R09480

277. primary_alcohol:NADP+ oxidoreductase (MNXR14636_i), EC 1.1.1.2, 1.1.1.71
   H(+) + aldehyde + NADPH <=> NADP(+) + a primary alcohol  (intracellular)
   Genes: MetaCyc_GCGS_2656_MONOMER or MetaCyc_GCGS_2707_MONOMER
   KEGG R00625, R07328

278. MNXR57437_i, EC 1.11.2.3
   A + alkyl hydroperoxide <=> 2 a primary alcohol  (intracellular)
   Genes: MetaCyc_GCGS_616_MONOMER

279. MNXR63926_i, EC 1.11.1.15
   thioredoxin + alkyl hydroperoxide <=> thioredoxin disulfide + H2O + a primary alcohol  (intracellular)
   Genes: MetaCyc_GCGS_712_MONOMER or MetaCyc_GCGS_2455_MONOMER

280. MNXR61450_i, EC 1.11.1.15
   [protein]-disulfide + H2O + a primary alcohol <=> alkyl hydroperoxide + 2 peptidyl-cysteine  (intracellular)
   Genes: MetaCyc_GCGS_2455_MONOMER

281. Glycerophosphodiester glycerophosphohydrolase (MNXR59196_i), EC 3.1.4.46
   H2O + glycerol 1-phosphodiester <=> H(+) + sn-glycerol 3-phosphate(2-) + a primary alcohol  (intracellular)
   Genes: MetaCyc_GCGS_781_MONOMER or MetaCyc_GCGS_1772_MONOMER or MetaCyc_GCGS_2730_MONOMER
   KEGG R00857

282. MNXR61891_i, EC 3.2.1.31
   acceptor beta-D-glucuronoside + H2O <=> a primary alcohol + D-glucuronate  (intracellular)
   Genes: MetaCyc_GCGS_50_MONOMER

283. alpha-L-fucoside fucohydrolase (MNXR56524_i), EC 3.2.1.51
   H2O + alpha-L-fucoside <=> L-fucose + a primary alcohol  (intracellular)
   Genes: MetaCyc_GCGS_1853_MONOMER or MetaCyc_GCGS_2616_MONOMER or MetaCyc_GCGS_2703_MONOMER
   KEGG R03162

284. phosphate-monoester phosphohydrolase (MNXR56440_i), EC 3.1.3.1, 3.1.3.2
   a primary alcohol + phosphate <=> phosphate monoester (0) + H2O  (intracellular)
   Genes: MetaCyc_GCGS_1075_MONOMER
   KEGG R00626

285. MNXR61965_i, EC 5.3.1.12
   keto-D-fructuronate <=> D-glucuronate  (intracellular)

286. MNXR55516_i, EC 1.1.5.3, 1.1.99.5
   Ubiquinone-8 + sn-glycerol 3-phosphate(2-) <=> ubiquinol-8 + glycerone phosphate  (intracellular)
   Genes: MetaCyc_GCGS_626_MONOMER or MetaCyc_GCGS_915_MONOMER

287. MNXR49865_i, EC 1.1.5.3
   glycerone phosphate + an electron-transfer-related quinol <=> an electron-transfer-related quinone + sn-glycerol 3-phosphate(2-)  (intracellular)
   Genes: MetaCyc_GCGS_626_MONOMER or MetaCyc_GCGS_915_MONOMER

288. MNXR49847_i, EC 1.6.5.10
   H(+) + an electron-transfer-related quinone + NADPH <=> NADP(+) + an electron-transfer-related quinol  (intracellular)
   Genes: MetaCyc_GCGS_526_MONOMER

289. MNXR49244_i, EC 1.1.5.-
   pyruvate + an electron-transfer-related quinol <=> an electron-transfer-related quinone + (R)-lactate  (intracellular)
   Genes: MetaCyc_GCGS_158_MONOMER or MetaCyc_GCGS_2135_MONOMER

290. MNXR61446_i, EC 1.1.2.5
   2 H(+) + 2 a reduced cytochrome c-553 + pyruvate <=> 2 an oxidized cytochrome c-553 + (R)-lactate  (intracellular)
   Genes: MetaCyc_GCGS_158_MONOMER or MetaCyc_GCGS_2135_MONOMER